Aliivibrio_salmonicida_A_A32_bc76_testmultiplegenomes (TheMEMOLab/SalmonMicrobialGenomeAtlas_SMGA): genome-scale metabolic model of Aliivibrio salmonicida
File Aliivibrio_salmonicida_A_A32_bc76_testmultiplegenomes.mat in the GitHub repository TheMEMOLab/SalmonMicrobialGenomeAtlas_SMGA.

The model has 1343 reactions, 1184 metabolites and 994 genes. Metabolites by compartment: cytosol 1064, extracellular space 120.
The model file names no subsystems; reactions are grouped by the subsystem or pathway that their identifiers have in BiGG, VMH, KEGG or MetaCyc, so a group may be only a fragment of its pathway.

Subsystems (reactions, genes):
- Reactions with no subsystem: 305, 259
- Transport: 143, 206
- Exchange/demand reaction: 114, 0
- Purine metabolism: 76, 65
- Pyrimidine metabolism: 64, 37
- Fatty acid biosynthesis: 35, 21
- Arginine and proline metabolism: 28, 46
- Glycine, serine and threonine metabolism: 28, 39
- Porphyrin and chlorophyll metabolism: 23, 17
- Alanine, aspartate and glutamate metabolism: 20, 29
- Phenylalanine, tyrosine and tryptophan biosynthesis: 20, 18
- Lipopolysaccharide biosynthesis: 20, 22
- Glycolysis / Gluconeogenesis: 19, 32
- Ubiquinone and other terpenoid-quinone biosynthesis: 17, 19
- Pentose phosphate pathway: 17, 18
- Cysteine and methionine metabolism: 16, 17
- Histidine metabolism: 15, 15
- Nicotinate and nicotinamide metabolism: 14, 21
- Folate biosynthesis: 14, 14
- Fatty acid elongation: 14, 5
- Amino sugar and nucleotide sugar metabolism: 13, 19
- Pantothenate and CoA biosynthesis: 12, 9
- Vitamin B6 metabolism: 12, 10
- Lysine biosynthesis: 12, 8
- Terpenoid backbone biosynthesis: 12, 10
- Pyruvate metabolism: 11, 11
- Citrate cycle (TCA cycle): 11, 9
- Valine, leucine and isoleucine biosynthesis: 11, 11
- Thiamine metabolism: 10, 9
- Exchange and demand reactions: 9, 0
- Glyoxylate and dicarboxylate metabolism: 9, 11
- Riboflavin metabolism: 9, 7
- Fatty Acid Degradation: 9, 5
- One carbon pool by folate: 9, 8
- Lysine degradation: 8, 8
- biotin biosynthesis I: 8, 11
- Nitrogen metabolism: 7, 9
- Pentose and glucuronate interconversions: 7, 6
- Galactose metabolism: 7, 11
- Starch and sucrose metabolism: 7, 5
- Methane metabolism: 7, 8
- Biotin metabolism: 7, 6
- Peptidoglycan biosynthesis: 7, 5
- Propanoate metabolism: 6, 9
- molybdenum cofactor biosynthesis: 6, 7
- Glutathione metabolism: 5, 11
- superpathway of chorismate metabolism: 5, 4
- Glycerophospholipid metabolism: 5, 6
- Streptomycin biosynthesis: 5, 1
- Phenylalanine metabolism: 4, 12
- Valine, leucine and isoleucine degradation: 4, 4
- Fructose and mannose metabolism: 4, 4
- D-Glutamine and D-glutamate metabolism: 3, 3
- Glycerolipid metabolism: 3, 8
- Sulfur metabolism: 3, 7
- Carbon fixation in photosynthetic organisms: 3, 4
- Taurine and hypotaurine metabolism: 2, 3
- D-Alanine metabolism: 2, 4
- Carbon fixation pathways in prokaryotes: 2, 5
- Phosphonate and phosphinate metabolism: 2, 2
- beta-Alanine metabolism: 2, 4
- Inositol phosphate metabolism: 2, 1
- adenosylcobalamin biosynthesis II (aerobic): 2, 1
- long-chain fatty acid activation: 2, 4
- glycerol-3-phosphate to cytochrome bo oxidase electron transfer: 2, 5
- Lipid A-core biosynthesis (E. coli K-12): 2, 2
- aerobic respiration I (cytochrome c): 2, 11
- thiazole biosynthesis II (aerobic bacteria): 2, 2
- bis(guanylyl molybdenum cofactor) biosynthesis: 2, 1
- (aminomethyl)phosphonate degradation: 1, 1
- iron reduction and absorption: 1, 0
- pyruvate fermentation to acetate and lactate I: 1, 4
- superoxide radicals degradation: 1, 3
- pentose phosphate pathway (oxidative branch) I: 1, 1
- glycerol degradation V: 1, 1
- Butanoate metabolism: 1, 4
- superpathway of (Kdo)2-lipid A biosynthesis: 1, 1
- sedoheptulose bisphosphate bypass: 1, 1
- L-lysine biosynthesis I: 1, 1
- Aminobenzoate degradation: 1, 2
- Biosynthesis of siderophore group nonribosomal peptides: 1, 1
- Cyanoamino acid metabolism: 1, 1
- Tryptophan metabolism: 1, 0
- Tyrosine metabolism: 1, 1
- rubber biosynthesis: 1, 1
- superpathway of purine nucleotides de novo biosynthesis II: 1, 1
- formaldehyde oxidation II (glutathione-dependent): 1, 1
- ophiobolin F biosynthesis: 1, 1
- glycerol degradation I: 1, 1
- S-adenosyl-L-methionine cycle I: 1, 1
- 9-decynoate biosynthesis: 1, 2
- L-ascorbate degradation I (bacterial, anaerobic): 1, 1
- ATP biosynthesis: 1, 9
- superpathway of histidine, purine, and pyrimidine biosynthesis: 1, 1
- sporopollenin precursors biosynthesis: 1, 1
- Biosynthesis of unsaturated fatty acids: 1, 1
- superpathway of methylglyoxal degradation: 1, 1
- spermine and spermidine degradation I: 1, 1
- bis(tungstenpterin) cofactor biosynthesis: 1, 3
- superpathway of phospholipid biosynthesis I (bacteria): 1, 1
- heterolactic fermentation: 1, 1
- S-methyl-5'-thioadenosine degradation III: 1, 2
- base-degraded thiamine salvage: 1, 1
- thiamine diphosphate biosynthesis I (E. coli): 1, 2
- lipoate biosynthesis and incorporation III (Bacillus): 1, 1
- L-lysine degradation VII: 1, 0
- guanylyl molybdenum cofactor biosynthesis: 1, 1
- glycogen degradation I: 1, 1
- biotin biosynthesis II: 1, 1
- pyoverdine I biosynthesis: 1, 2
- thiazole biosynthesis I (facultative anaerobic bacteria): 1, 1
- methylerythritol phosphate pathway I: 1, 1
- methanogenesis from H2 and CO2: 1, 2
- prenylated FMNH2 biosynthesis: 1, 1

Biomass reaction GramNegativeBiomass auto biomass: 40.1102 ATP + 35.5403 H2O + 0.00280616 Thiamine diphosphate + 0.00280616 Riboflavin + 0.00280616 Nicotinamide adenine dinucleotide + 0.00280616 Fe2+ + 0.00280616 Iron (Fe3+) + 0.00280616 Nicotinamide adenine dinucleotide phosphate + 0.219088 L-Glutamate + 0.219088 L-Glutamine + 0.00280616 Reduced glutathione + 0.00280616 Coenzyme A + 0.0908319 UTP + 0.00280616 FMN + 0.00280616 Flavin adenine dinucleotide oxidized + 0.00280616 Pyridoxal 5'-phosphate + 0.127801 L-Methionine + 0.00280616 S-Adenosyl-L-methionine + 0.179456 L-Serine + 0.427934 L-Alanine + 0.00280616 Protoheme + 0.135407 GTP + 0.200831 L-Aspartate + 0.50987 Glycine + 0.00280616 UDP-N-acetyl-D-glucosamine + 0.285438 L-Lysine + 0.200831 L-Asparagine + 0.0841036 CTP + 0.00280616 Sulfate + 0.246697 L-Arginine + 0.00280616 Putrescine + 0.0472019 L-Tryptophan + 0.154519 L-Phenylalanine + 0.120677 L-Tyrosine + 0.211073 L-Threonine + 0.0761465 L-Cysteine + 0.00280616 5,6,7,8-Tetrahydrofolate + 0.00280616 10-Formyltetrahydrofolate + 0.00280616 5-Methyltetrahydrofolate + 0.00280616 Biotin + 0.0194833 DATP + 0.0792636 L-Histidine + 0.352233 L-Valine + 0.184355 L-Proline + 0.00280616 Adenosylcobalamin + 0.0125616 DGTP + 0.0194833 DTTP + 0.0125616 DCTP + 0.00280616 Siroheme + 0.0250106 Undecaprenyl diphosphate + 0.00280616 Zinc + 0.00280616 Spermidine + 0.00280616 Potassium + 0.375389 L-Leucine + 0.241799 L-Isoleucine + 0.00280616 ACP + 0.00280616 Calcium + 0.00280616 Copper + 0.00280616 Magnesium + 0.00280616 Manganese + 0.00280616 Chloride + 0.00280616 Co2+ + 0.00280616 Ubiquinone-8 + 0.00280616 Menaquinone 8 + 0.00280616 2-Demethylmenaquinone 8 + 0.0250106 Core oligosaccharide lipid A + 0.0311453 Phosphatidylglycerol (dioctadecanoyl, n-C18:0) + 0.0311453 Phosphatidylethanolamine (dioctadecanoyl, n-C18:0) + 0.0250106 PGP + 0.0311453 Cardiolipin (tetraoctadecanoyl, n-C18:0) + proteinsynth + dnarep + rnatrans => 40 H+ + 40 ADP + 39.9972 Phosphate + Biomass: total + 0.484608 Diphosphate + 0.00280616 5,6-Dimethylbenzimidazole + 0.00280616 Cobinamide + 0.00280616 Apoprotein + 0.0250106 PGPm1